Pathway: Biosynthesis of various other secondary metabolites - Pantoea ananatis LMG 20103
KEGG pathway pam00997
Organism: Pantoea ananatis LMG 20103 (Prokaryotes > Bacteria > Enterobacteria > Pantoea)
Derived from the reference map by orthology, which does not show that the pathway is active here.
Class: Metabolism > Biosynthesis of other secondary metabolites

## Reactions
* L-Lysine => N6-Hydroxy-L-lysine. L-Lysine + Oxygen + NADPH + H+ <=> N6-Hydroxy-L-lysine + NADP+ + H2O (R00448, EC 1.14.13.59). Catalysed by lysine N6-hydroxylase: iucD (PANA_0353).
* N6-Hydroxy-L-lysine => N6-Acetyl-N6-hydroxy-L-lysine. Acetyl-CoA + N6-Hydroxy-L-lysine <=> CoA + N6-Acetyl-N6-hydroxy-L-lysine (R03168, EC 2.3.1.102). Catalysed by acetyl CoA:N6-hydroxylysine acetyl transferase: iucB (PANA_0350).
* N6-Acetyl-N6-hydroxy-L-lysine => N2-Citryl-N6-acetyl-N6-hydroxy-L-lysine. Citrate + N6-Acetyl-N6-hydroxy-L-lysine + ATP <=> N2-Citryl-N6-acetyl-N6-hydroxy-L-lysine + AMP + Diphosphate (R10090, EC 6.3.2.38). Catalysed by N2-citryl-N6-acetyl-N6-hydroxylysine synthase: iucA (PANA_0349).
* N2-Citryl-N6-acetyl-N6-hydroxy-L-lysine => Aerobactin. N2-Citryl-N6-acetyl-N6-hydroxy-L-lysine + N6-Acetyl-N6-hydroxy-L-lysine + ATP <=> Aerobactin + AMP + Diphosphate (R10091, EC 6.3.2.39). Catalysed by aerobactin synthase: iucC (PANA_0352).
